A KEGG organism pathway
Organism: Tsukamurella paurometabola (Prokaryotes > Bacteria > Actinomycetota > Tsukamurella) (part 1 of 8)
Projected from a reference pathway through KEGG orthologs, so not all of it need apply to this organism.

## Reaction sequence 1
Step 1: Acetyl-[acyl-carrier protein] + Malonyl-[acyl-carrier protein] <=> Acetoacetyl-[acp]. Acetyl-[acyl-carrier protein] + Malonyl-[acyl-carrier protein] <=> Acetoacetyl-[acp] + CO2 + Acyl-carrier protein (R04355, EC 2.3.1.-). Catalysed by fatty acid synthase, bacteria type: Tpau_1315.
Step 2: Acetoacetyl-[acp] <=> (3R)-3-Hydroxybutanoyl-[acyl-carrier protein]. (3R)-3-Hydroxybutanoyl-[acyl-carrier protein] + NADP+ <=> Acetoacetyl-[acp] + NADPH + H+ (R04533, EC 1.1.1.100, 2.3.1.-). Catalysed by 3-oxoacyl-[acyl-carrier protein] reductase: Tpau_0427, Tpau_1857, Tpau_2230, Tpau_2701; fatty acid synthase, bacteria type: Tpau_1315.
Step 3: (3R)-3-Hydroxybutanoyl-[acyl-carrier protein] <=> But-2-enoyl-[acyl-carrier protein]. (3R)-3-Hydroxybutanoyl-[acyl-carrier protein] <=> But-2-enoyl-[acyl-carrier protein] + H2O (R04428, EC 2.3.1.-). Catalysed by fatty acid synthase, bacteria type: Tpau_1315.
Step 4: But-2-enoyl-[acyl-carrier protein] <=> Butyryl-[acp]. Butyryl-[acp] + NAD+ <=> But-2-enoyl-[acyl-carrier protein] + NADH + H+ (R04429, EC 2.3.1.-). Catalysed by fatty acid synthase, bacteria type: Tpau_1315.
Step 5: Butyryl-[acp] + Malonyl-[acyl-carrier protein] <=> 3-Oxohexanoyl-[acp]. Butyryl-[acp] + Malonyl-[acyl-carrier protein] <=> 3-Oxohexanoyl-[acp] + CO2 + Acyl-carrier protein (R04952, EC 2.3.1.-). Catalysed by fatty acid synthase, bacteria type: Tpau_1315.
Step 6: 3-Oxohexanoyl-[acp] <=> (3R)-3-Hydroxyhexanoyl-[acyl-carrier protein]. (3R)-3-Hydroxyhexanoyl-[acyl-carrier protein] + NADP+ <=> 3-Oxohexanoyl-[acp] + NADPH + H+ (R04953, EC 1.1.1.100, 2.3.1.-). Catalysed by 3-oxoacyl-[acyl-carrier protein] reductase: Tpau_0427, Tpau_1857, Tpau_2230, Tpau_2701; fatty acid synthase, bacteria type: Tpau_1315.
Step 7: (3R)-3-Hydroxyhexanoyl-[acyl-carrier protein] <=> trans-Hex-2-enoyl-[acp]. (3R)-3-Hydroxyhexanoyl-[acyl-carrier protein] <=> trans-Hex-2-enoyl-[acp] + H2O (R04954, EC 2.3.1.-). Catalysed by fatty acid synthase, bacteria type: Tpau_1315.
Step 8: trans-Hex-2-enoyl-[acp] <=> Hexanoyl-[acp]. Hexanoyl-[acp] + NAD+ <=> trans-Hex-2-enoyl-[acp] + NADH + H+ (R04955, EC 2.3.1.-). Catalysed by fatty acid synthase, bacteria type: Tpau_1315.
Step 9: Hexanoyl-[acp] + Malonyl-[acyl-carrier protein] <=> 3-Oxooctanoyl-[acp]. Hexanoyl-[acp] + Malonyl-[acyl-carrier protein] <=> 3-Oxooctanoyl-[acp] + CO2 + Acyl-carrier protein (R04957, EC 2.3.1.-). Catalysed by fatty acid synthase, bacteria type: Tpau_1315.
Step 10: 3-Oxooctanoyl-[acp] <=> (3R)-3-Hydroxyoctanoyl-[acyl-carrier protein]. (3R)-3-Hydroxyoctanoyl-[acyl-carrier protein] + NADP+ <=> 3-Oxooctanoyl-[acp] + NADPH + H+ (R04536, EC 1.1.1.100, 2.3.1.-). Catalysed by 3-oxoacyl-[acyl-carrier protein] reductase: Tpau_0427, Tpau_1857, Tpau_2230, Tpau_2701; fatty acid synthase, bacteria type: Tpau_1315.
Step 11: (3R)-3-Hydroxyoctanoyl-[acyl-carrier protein] <=> trans-Oct-2-enoyl-[acp]. (3R)-3-Hydroxyoctanoyl-[acyl-carrier protein] <=> trans-Oct-2-enoyl-[acp] + H2O (R04537, EC 2.3.1.-). Catalysed by fatty acid synthase, bacteria type: Tpau_1315.
Step 12: trans-Oct-2-enoyl-[acp] <=> Octanoyl-[acp]. Octanoyl-[acp] + NAD+ <=> trans-Oct-2-enoyl-[acp] + NADH + H+ (R04958, EC 2.3.1.-). Catalysed by fatty acid synthase, bacteria type: Tpau_1315.
Step 13: Octanoyl-[acp] + Malonyl-[acyl-carrier protein] <=> 3-Oxodecanoyl-[acp]. Octanoyl-[acp] + Malonyl-[acyl-carrier protein] <=> 3-Oxodecanoyl-[acp] + CO2 + Acyl-carrier protein (R04960, EC 2.3.1.-). Catalysed by fatty acid synthase, bacteria type: Tpau_1315.
Step 14: 3-Oxodecanoyl-[acp] <=> (3R)-3-Hydroxydecanoyl-[acyl-carrier protein]. (3R)-3-Hydroxydecanoyl-[acyl-carrier protein] + NADP+ <=> 3-Oxodecanoyl-[acp] + NADPH (R04534, EC 1.1.1.100, 2.3.1.-). Catalysed by 3-oxoacyl-[acyl-carrier protein] reductase: Tpau_0427, Tpau_1857, Tpau_2230, Tpau_2701; fatty acid synthase, bacteria type: Tpau_1315.
Step 15: (3R)-3-Hydroxydecanoyl-[acyl-carrier protein] <=> trans-Dec-2-enoyl-[acp]. (3R)-3-Hydroxydecanoyl-[acyl-carrier protein] <=> trans-Dec-2-enoyl-[acp] + H2O (R04535, EC 2.3.1.-). Catalysed by fatty acid synthase, bacteria type: Tpau_1315.
Step 16: trans-Dec-2-enoyl-[acp] <=> Decanoyl-[acp]. Decanoyl-[acp] + NAD+ <=> trans-Dec-2-enoyl-[acp] + NADH + H+ (R04961, EC 2.3.1.-). Catalysed by fatty acid synthase, bacteria type: Tpau_1315.
Step 17: Decanoyl-[acp] + Malonyl-[acyl-carrier protein] <=> 3-Oxododecanoyl-[acp]. Decanoyl-[acp] + Malonyl-[acyl-carrier protein] <=> 3-Oxododecanoyl-[acp] + CO2 + Acyl-carrier protein (R04963, EC 2.3.1.-). Catalysed by fatty acid synthase, bacteria type: Tpau_1315.
Step 18: 3-Oxododecanoyl-[acp] <=> (3R)-3-Hydroxydodecanoyl-[acyl-carrier protein]. (3R)-3-Hydroxydodecanoyl-[acyl-carrier protein] + NADP+ <=> 3-Oxododecanoyl-[acp] + NADPH + H+ (R04964, EC 1.1.1.100, 2.3.1.-). Catalysed by 3-oxoacyl-[acyl-carrier protein] reductase: Tpau_0427, Tpau_1857, Tpau_2230, Tpau_2701; fatty acid synthase, bacteria type: Tpau_1315.
Step 19: (3R)-3-Hydroxydodecanoyl-[acyl-carrier protein] <=> trans-Dodec-2-enoyl-[acp]. (3R)-3-Hydroxydodecanoyl-[acyl-carrier protein] <=> trans-Dodec-2-enoyl-[acp] + H2O (R04965, EC 2.3.1.-). Catalysed by fatty acid synthase, bacteria type: Tpau_1315.
Step 20: trans-Dodec-2-enoyl-[acp] <=> Dodecanoyl-[acyl-carrier protein]. Dodecanoyl-[acyl-carrier protein] + NAD+ <=> trans-Dodec-2-enoyl-[acp] + NADH + H+ (R04724, EC 2.3.1.-). Catalysed by fatty acid synthase, bacteria type: Tpau_1315.
Step 21: Dodecanoyl-[acyl-carrier protein] + Malonyl-[acyl-carrier protein] <=> 3-Oxotetradecanoyl-[acp]. Dodecanoyl-[acyl-carrier protein] + Malonyl-[acyl-carrier protein] <=> 3-Oxotetradecanoyl-[acp] + CO2 + Acyl-carrier protein (R04726, EC 2.3.1.-). Catalysed by fatty acid synthase, bacteria type: Tpau_1315.
Step 22: 3-Oxotetradecanoyl-[acp] <=> (3R)-3-Hydroxytetradecanoyl-[acyl-carrier protein]. (3R)-3-Hydroxytetradecanoyl-[acyl-carrier protein] + NADP+ <=> 3-Oxotetradecanoyl-[acp] + NADPH + H+ (R04566, EC 1.1.1.100, 2.3.1.-). Catalysed by 3-oxoacyl-[acyl-carrier protein] reductase: Tpau_0427, Tpau_1857, Tpau_2230, Tpau_2701; fatty acid synthase, bacteria type: Tpau_1315.
Step 23: (3R)-3-Hydroxytetradecanoyl-[acyl-carrier protein] <=> trans-Tetradec-2-enoyl-[acp]. (3R)-3-Hydroxytetradecanoyl-[acyl-carrier protein] <=> trans-Tetradec-2-enoyl-[acp] + H2O (R04568, EC 2.3.1.-). Catalysed by fatty acid synthase, bacteria type: Tpau_1315.
Step 24: trans-Tetradec-2-enoyl-[acp] <=> Tetradecanoyl-[acp]. Tetradecanoyl-[acp] + NAD+ <=> trans-Tetradec-2-enoyl-[acp] + NADH + H+ (R04966, EC 2.3.1.-). Catalysed by fatty acid synthase, bacteria type: Tpau_1315.
Step 25: Tetradecanoyl-[acp] + Malonyl-[acyl-carrier protein] <=> 3-Oxohexadecanoyl-[acp]. Tetradecanoyl-[acp] + Malonyl-[acyl-carrier protein] <=> 3-Oxohexadecanoyl-[acp] + CO2 + Acyl-carrier protein (R04968, EC 2.3.1.-). Catalysed by fatty acid synthase, bacteria type: Tpau_1315.
Step 26: 3-Oxohexadecanoyl-[acp] <=> (3R)-3-Hydroxypalmitoyl-[acyl-carrier protein]. (3R)-3-Hydroxypalmitoyl-[acyl-carrier protein] + NADP+ <=> 3-Oxohexadecanoyl-[acp] + NADPH + H+ (R04543, EC 1.1.1.100, 2.3.1.-). Catalysed by 3-oxoacyl-[acyl-carrier protein] reductase: Tpau_0427, Tpau_1857, Tpau_2230, Tpau_2701; fatty acid synthase, bacteria type: Tpau_1315.
Step 27: (3R)-3-Hydroxypalmitoyl-[acyl-carrier protein] <=> trans-Hexadec-2-enoyl-[acp]. (3R)-3-Hydroxypalmitoyl-[acyl-carrier protein] <=> trans-Hexadec-2-enoyl-[acp] + H2O (R04544, EC 2.3.1.-). Catalysed by fatty acid synthase, bacteria type: Tpau_1315.
Step 28: trans-Hexadec-2-enoyl-[acp] <=> Hexadecanoyl-[acp]. Hexadecanoyl-[acp] + NAD+ <=> trans-Hexadec-2-enoyl-[acp] + NADH + H+ (R04969, EC 2.3.1.-). Catalysed by fatty acid synthase, bacteria type: Tpau_1315.

## Reaction sequence 2 (genes listed for only part of it)
Step 1: Palmitoyl-CoA <=> trans-Hexadec-2-enoyl-CoA. Palmitoyl-CoA + FAD <=> trans-Hexadec-2-enoyl-CoA + FADH2 (R01279, EC 1.3.3.6, 1.3.8.7, 1.3.8.8). Catalysed by acyl-CoA oxidase: Tpau_0678; acyl-CoA dehydrogenase: Tpau_1860, Tpau_2682, Tpau_2827, Tpau_3029, Tpau_4117; long-chain-acyl-CoA dehydrogenase: Tpau_1850, Tpau_2533.
Step 2: trans-Hexadec-2-enoyl-CoA <=> (S)-3-Hydroxyhexadecanoyl-CoA. (S)-3-Hydroxyhexadecanoyl-CoA <=> trans-Hexadec-2-enoyl-CoA + H2O (R04738, EC 4.2.1.17). Catalysed by enoyl-CoA hydratase: Tpau_2936; 3-hydroxyacyl-CoA dehydrogenase / enoyl-CoA hydratase / 3-hydroxybutyryl-CoA epimerase: Tpau_0342, Tpau_4183.
Step 3: (S)-3-Hydroxyhexadecanoyl-CoA <=> 3-Oxopalmitoyl-CoA. (S)-3-Hydroxyhexadecanoyl-CoA + NAD+ <=> 3-Oxopalmitoyl-CoA + NADH + H+ (R04737, EC 1.1.1.35). Catalysed by 3-hydroxyacyl-CoA dehydrogenase / enoyl-CoA hydratase / 3-hydroxybutyryl-CoA epimerase: Tpau_0342, Tpau_4183.
Step 4: 3-Oxopalmitoyl-CoA <=> Tetradecanoyl-CoA + Acetyl-CoA. Tetradecanoyl-CoA + Acetyl-CoA <=> CoA + 3-Oxopalmitoyl-CoA (R03991, EC 2.3.1.16). Catalysed by acetyl-CoA acyltransferase: Tpau_0775, Tpau_3822, Tpau_3832.
Step 5: Tetradecanoyl-CoA <=> trans-Tetradec-2-enoyl-CoA. Tetradecanoyl-CoA + FAD <=> trans-Tetradec-2-enoyl-CoA + FADH2 (R03990, EC 1.3.3.6, 1.3.8.7, 1.3.8.8). Catalysed by acyl-CoA oxidase: Tpau_0678; acyl-CoA dehydrogenase: Tpau_1860, Tpau_2682, Tpau_2827, Tpau_3029, Tpau_4117; long-chain-acyl-CoA dehydrogenase: Tpau_1850, Tpau_2533.
Step 6: trans-Tetradec-2-enoyl-CoA <=> (S)-3-Hydroxytetradecanoyl-CoA. (S)-3-Hydroxytetradecanoyl-CoA <=> trans-Tetradec-2-enoyl-CoA + H2O (R04740, EC 4.2.1.17). Catalysed by enoyl-CoA hydratase: Tpau_2936; 3-hydroxyacyl-CoA dehydrogenase / enoyl-CoA hydratase / 3-hydroxybutyryl-CoA epimerase: Tpau_0342, Tpau_4183.
Step 7: (S)-3-Hydroxytetradecanoyl-CoA <=> 3-Oxotetradecanoyl-CoA. (S)-3-Hydroxytetradecanoyl-CoA + NAD+ <=> 3-Oxotetradecanoyl-CoA + NADH (R04739, EC 1.1.1.35). Catalysed by 3-hydroxyacyl-CoA dehydrogenase / enoyl-CoA hydratase / 3-hydroxybutyryl-CoA epimerase: Tpau_0342, Tpau_4183.
Step 8: 3-Oxotetradecanoyl-CoA <=> Lauroyl-CoA + Acetyl-CoA. Lauroyl-CoA + Acetyl-CoA <=> CoA + 3-Oxotetradecanoyl-CoA (R03858, EC 2.3.1.16). Catalysed by acetyl-CoA acyltransferase: Tpau_0775, Tpau_3822, Tpau_3832.
Step 9: Lauroyl-CoA <=> 2-trans-Dodecenoyl-CoA. Lauroyl-CoA + FAD <=> 2-trans-Dodecenoyl-CoA + FADH2 (R03857, EC 1.3.3.6, 1.3.8.7, 1.3.8.8). Catalysed by acyl-CoA oxidase: Tpau_0678; acyl-CoA dehydrogenase: Tpau_1860, Tpau_2682, Tpau_2827, Tpau_3029, Tpau_4117; long-chain-acyl-CoA dehydrogenase: Tpau_1850, Tpau_2533.
Step 10: 2-trans-Dodecenoyl-CoA <=> (S)-3-Hydroxydodecanoyl-CoA. (S)-3-Hydroxydodecanoyl-CoA <=> 2-trans-Dodecenoyl-CoA + H2O (R04170, EC 4.2.1.17). Catalysed by enoyl-CoA hydratase: Tpau_2936; 3-hydroxyacyl-CoA dehydrogenase / enoyl-CoA hydratase / 3-hydroxybutyryl-CoA epimerase: Tpau_0342, Tpau_4183.
Step 11: (S)-3-Hydroxydodecanoyl-CoA <=> 3-Oxododecanoyl-CoA. (S)-3-Hydroxydodecanoyl-CoA + NAD+ <=> 3-Oxododecanoyl-CoA + NADH + H+ (R04741, EC 1.1.1.35). Catalysed by 3-hydroxyacyl-CoA dehydrogenase / enoyl-CoA hydratase / 3-hydroxybutyryl-CoA epimerase: Tpau_0342, Tpau_4183.
Step 12: 3-Oxododecanoyl-CoA <=> Decanoyl-CoA + Acetyl-CoA. Decanoyl-CoA + Acetyl-CoA <=> CoA + 3-Oxododecanoyl-CoA (R04742, EC 2.3.1.16). Catalysed by acetyl-CoA acyltransferase: Tpau_0775, Tpau_3822, Tpau_3832.
Step 13: Decanoyl-CoA <=> trans-Dec-2-enoyl-CoA. Decanoyl-CoA + FAD <=> trans-Dec-2-enoyl-CoA + FADH2 (R04754, EC 1.3.3.6, 1.3.8.7, 1.3.8.8). Catalysed by acyl-CoA oxidase: Tpau_0678; acyl-CoA dehydrogenase: Tpau_1860, Tpau_2682, Tpau_2827, Tpau_3029, Tpau_4117; long-chain-acyl-CoA dehydrogenase: Tpau_1850, Tpau_2533.
Step 14: trans-Dec-2-enoyl-CoA <=> (S)-Hydroxydecanoyl-CoA. (S)-Hydroxydecanoyl-CoA <=> trans-Dec-2-enoyl-CoA + H2O (R04744, EC 4.2.1.17). Catalysed by enoyl-CoA hydratase: Tpau_2936; 3-hydroxyacyl-CoA dehydrogenase / enoyl-CoA hydratase / 3-hydroxybutyryl-CoA epimerase: Tpau_0342, Tpau_4183.
Step 15: (S)-Hydroxydecanoyl-CoA <=> 3-Oxodecanoyl-CoA. Reaction R04743. No gene is listed for this step.
Step 16: 3-Oxodecanoyl-CoA <=> Octanoyl-CoA + Acetyl-CoA. Octanoyl-CoA + Acetyl-CoA <=> CoA + 3-Oxodecanoyl-CoA (R03778, EC 2.3.1.16). Catalysed by acetyl-CoA acyltransferase: Tpau_0775, Tpau_3822, Tpau_3832.
Step 17: Octanoyl-CoA <=> trans-Oct-2-enoyl-CoA. Octanoyl-CoA + FAD <=> trans-Oct-2-enoyl-CoA + FADH2 (R03777, EC 1.3.3.6, 1.3.8.7, 1.3.8.8). Catalysed by acyl-CoA oxidase: Tpau_0678; acyl-CoA dehydrogenase: Tpau_1860, Tpau_2682, Tpau_2827, Tpau_3029, Tpau_4117; long-chain-acyl-CoA dehydrogenase: Tpau_1850, Tpau_2533.
Step 18: trans-Oct-2-enoyl-CoA <=> (S)-3-Hydroxyoctanoyl-CoA. (S)-3-Hydroxyoctanoyl-CoA <=> trans-Oct-2-enoyl-CoA + H2O (R04746, EC 4.2.1.17). Catalysed by enoyl-CoA hydratase: Tpau_2936; 3-hydroxyacyl-CoA dehydrogenase / enoyl-CoA hydratase / 3-hydroxybutyryl-CoA epimerase: Tpau_0342, Tpau_4183.
Step 19: (S)-3-Hydroxyoctanoyl-CoA <=> 3-Oxooctanoyl-CoA. (S)-3-Hydroxyoctanoyl-CoA + NAD+ <=> 3-Oxooctanoyl-CoA + NADH + H+ (R04745, EC 1.1.1.35). Catalysed by 3-hydroxyacyl-CoA dehydrogenase / enoyl-CoA hydratase / 3-hydroxybutyryl-CoA epimerase: Tpau_0342, Tpau_4183.
Step 20: 3-Oxooctanoyl-CoA <=> Hexanoyl-CoA + Acetyl-CoA. Hexanoyl-CoA + Acetyl-CoA <=> CoA + 3-Oxooctanoyl-CoA (R04747, EC 2.3.1.16). Catalysed by acetyl-CoA acyltransferase: Tpau_0775, Tpau_3822, Tpau_3832.
Step 21: Hexanoyl-CoA <=> trans-Hex-2-enoyl-CoA. Hexanoyl-CoA + FAD <=> trans-Hex-2-enoyl-CoA + FADH2 (R04751, EC 1.3.3.6, 1.3.8.7, 1.3.8.8). Catalysed by acyl-CoA oxidase: Tpau_0678; acyl-CoA dehydrogenase: Tpau_1860, Tpau_2682, Tpau_2827, Tpau_3029, Tpau_4117; long-chain-acyl-CoA dehydrogenase: Tpau_1850, Tpau_2533.
Step 22: trans-Hex-2-enoyl-CoA <=> (S)-Hydroxyhexanoyl-CoA. (S)-Hydroxyhexanoyl-CoA <=> trans-Hex-2-enoyl-CoA + H2O (R04749, EC 4.2.1.17). Catalysed by enoyl-CoA hydratase: Tpau_2936; 3-hydroxyacyl-CoA dehydrogenase / enoyl-CoA hydratase / 3-hydroxybutyryl-CoA epimerase: Tpau_0342, Tpau_4183.
Step 23: (S)-Hydroxyhexanoyl-CoA <=> 3-Oxohexanoyl-CoA. (S)-Hydroxyhexanoyl-CoA + NAD+ <=> 3-Oxohexanoyl-CoA + NADH + H+ (R04748, EC 1.1.1.35). Catalysed by 3-hydroxyacyl-CoA dehydrogenase / enoyl-CoA hydratase / 3-hydroxybutyryl-CoA epimerase: Tpau_0342, Tpau_4183.
Step 24: 3-Oxohexanoyl-CoA <=> Butanoyl-CoA + Acetyl-CoA. Acetyl-CoA + Butanoyl-CoA <=> CoA + 3-Oxohexanoyl-CoA (R01177, EC 2.3.1.16, 2.3.1.9). Catalysed by acetyl-CoA C-acetyltransferase: Tpau_0341, Tpau_0428, Tpau_1265, Tpau_3820, Tpau_4182; acetyl-CoA acyltransferase: Tpau_0775, Tpau_3822, Tpau_3832.
Step 25: Butanoyl-CoA <=> Crotonoyl-CoA. Butanoyl-CoA + FAD <=> FADH2 + Crotonoyl-CoA (R01175, EC 1.3.3.6, 1.3.8.7). Catalysed by acyl-CoA oxidase: Tpau_0678; acyl-CoA dehydrogenase: Tpau_1860, Tpau_2682, Tpau_2827, Tpau_3029, Tpau_4117.
Step 26: Crotonoyl-CoA <=> (S)-3-Hydroxybutanoyl-CoA. (S)-3-Hydroxybutanoyl-CoA <=> Crotonoyl-CoA + H2O (R03026, EC 4.2.1.17). Catalysed by enoyl-CoA hydratase: Tpau_2936; 3-hydroxyacyl-CoA dehydrogenase / enoyl-CoA hydratase / 3-hydroxybutyryl-CoA epimerase: Tpau_0342, Tpau_4183.
Step 27: (S)-3-Hydroxybutanoyl-CoA <=> Acetoacetyl-CoA. (S)-3-Hydroxybutanoyl-CoA + NAD+ <=> Acetoacetyl-CoA + NADH + H+ (R01975, EC 1.1.1.35). Catalysed by 3-hydroxyacyl-CoA dehydrogenase / enoyl-CoA hydratase / 3-hydroxybutyryl-CoA epimerase: Tpau_0342, Tpau_4183.
Step 28: Acetoacetyl-CoA <=> Acetyl-CoA. 2 Acetyl-CoA <=> CoA + Acetoacetyl-CoA (R00238, EC 2.3.1.16, 2.3.1.9). Catalysed by acetyl-CoA C-acetyltransferase: Tpau_0341, Tpau_0428, Tpau_1265, Tpau_3820, Tpau_4182; acetyl-CoA acyltransferase: Tpau_0775, Tpau_3822, Tpau_3832.

## Reaction sequence 3 (genes listed for only part of it)
Step 1: GTP <=> Formamidopyrimidine nucleoside triphosphate. GTP + H2O <=> Formamidopyrimidine nucleoside triphosphate (R00428, EC 3.5.4.16). Catalysed by GTP cyclohydrolase IA: Tpau_0560.
Step 2: Formamidopyrimidine nucleoside triphosphate <=> 2,5-Diaminopyrimidine nucleoside triphosphate. Formamidopyrimidine nucleoside triphosphate + H2O <=> 2,5-Diaminopyrimidine nucleoside triphosphate + Formate (R05046, EC 3.5.4.16). Catalysed by GTP cyclohydrolase IA: Tpau_0560.
Step 3: 2,5-Diaminopyrimidine nucleoside triphosphate <=> 2,5-Diamino-6-(5'-triphosphoryl-3',4'-trihydroxy-2'-oxopentyl)-amino-4-oxopyrimidine (R05048, EC 3.5.4.16). Catalysed by GTP cyclohydrolase IA: Tpau_0560.
Step 4: 2,5-Diamino-6-(5'-triphosphoryl-3',4'-trihydroxy-2'-oxopentyl)-amino-4-oxopyrimidine <=> 7,8-Dihydroneopterin 3'-triphosphate. 7,8-Dihydroneopterin 3'-triphosphate + H2O <=> 2,5-Diamino-6-(5'-triphosphoryl-3',4'-trihydroxy-2'-oxopentyl)-amino-4-oxopyrimidine (R04639, EC 3.5.4.16). Catalysed by GTP cyclohydrolase IA: Tpau_0560.
Step 5: 7,8-Dihydroneopterin 3'-triphosphate <=> Dihydroneopterin phosphate. Reaction R04638. No gene is listed for this step.
Step 6: Dihydroneopterin phosphate <=> 7,8-Dihydroneopterin. Reaction R04621. No gene is listed for this step.
  Alternative to steps 5-6: 7,8-Dihydroneopterin 3'-triphosphate <=> 7,8-Dihydroneopterin. 7,8-Dihydroneopterin 3'-triphosphate + 3 H2O <=> 7,8-Dihydroneopterin + 3 Orthophosphate (R04620, EC 3.1.3.1). Catalysed by alkaline phosphatase: Tpau_4018; alkaline phosphatase D: Tpau_1561, Tpau_1735.
Step 7: 7,8-Dihydroneopterin <=> 6-(Hydroxymethyl)-7,8-dihydropterin. 7,8-Dihydroneopterin <=> Glycolaldehyde + 6-(Hydroxymethyl)-7,8-dihydropterin (R03504, EC 4.1.2.25). Catalysed by 7,8-dihydroneopterin aldolase/epimerase/oxygenase: Tpau_0562.
Step 8: 6-(Hydroxymethyl)-7,8-dihydropterin <=> 6-Hydroxymethyl-7,8-dihydropterin diphosphate. ATP + 6-(Hydroxymethyl)-7,8-dihydropterin <=> AMP + 6-Hydroxymethyl-7,8-dihydropterin diphosphate (R03503, EC 2.7.6.3). Catalysed by 2-amino-4-hydroxy-6-hydroxymethyldihydropteridine diphosphokinase: Tpau_0563.
Step 9: From the product of step 7: 6-(Hydroxymethyl)-7,8-dihydropterin <=> Dihydropteroate. 6-(Hydroxymethyl)-7,8-dihydropterin + 4-Aminobenzoate <=> Dihydropteroate + H2O (R03066, EC 2.5.1.15). Catalysed by dihydropteroate synthase: Tpau_0561.
Step 10: From the product of step 8: 6-Hydroxymethyl-7,8-dihydropterin diphosphate <=> Dihydropteroate. 6-Hydroxymethyl-7,8-dihydropterin diphosphate + 4-Aminobenzoate <=> Diphosphate + Dihydropteroate (R03067, EC 2.5.1.15). Catalysed by dihydropteroate synthase: Tpau_0561.
Step 11: Dihydropteroate <=> Dihydrofolate. ATP + Dihydropteroate + L-Glutamate <=> ADP + Orthophosphate + Dihydrofolate (R02237, EC 6.3.2.12, 6.3.2.17). Catalysed by dihydrofolate synthase / folylpolyglutamate synthase: Tpau_1469.
Step 12: Dihydrofolate <=> Tetrahydrofolate. Tetrahydrofolate + NAD+ <=> Dihydrofolate + NADH + H+ (R00936, EC 1.5.1.3). Catalysed by dihydrofolate reductase: Tpau_1761. Alternatively: Tetrahydrofolate + NADP+ <=> Dihydrofolate + NADPH + H+ (R00939, EC 1.5.1.3). Catalysed by dihydrofolate reductase: Tpau_1761.

## Reaction sequence 4
Step 1: 5-Phospho-alpha-D-ribose 1-diphosphate + L-Glutamine <=> 5-Phosphoribosylamine. 5-Phosphoribosylamine + Diphosphate + L-Glutamate <=> L-Glutamine + 5-Phospho-alpha-D-ribose 1-diphosphate + H2O (R01072, EC 2.4.2.14). Catalysed by amidophosphoribosyltransferase: Tpau_3576.
Step 2: 5-Phosphoribosylamine <=> 5'-Phosphoribosylglycinamide. ATP + 5-Phosphoribosylamine + Glycine <=> ADP + Orthophosphate + 5'-Phosphoribosylglycinamide (R04144, EC 6.3.4.13). Catalysed by phosphoribosylamine---glycine ligase: Tpau_3626.
Step 3: 5'-Phosphoribosylglycinamide <=> 5'-Phosphoribosyl-N-formylglycinamide. 10-Formyltetrahydrofolate + 5'-Phosphoribosylglycinamide <=> Tetrahydrofolate + 5'-Phosphoribosyl-N-formylglycinamide (R04325, EC 2.1.2.2). Catalysed by phosphoribosylglycinamide formyltransferase 1: Tpau_3305. Alternatively: Formate + ATP + 5'-Phosphoribosylglycinamide <=> ADP + Orthophosphate + 5'-Phosphoribosyl-N-formylglycinamide (R06974, EC 6.3.1.21). Catalysed by phosphoribosylglycinamide formyltransferase 2: Tpau_0527.
Step 4: 5'-Phosphoribosyl-N-formylglycinamide <=> 2-(Formamido)-N1-(5'-phosphoribosyl)acetamidine. ATP + 5'-Phosphoribosyl-N-formylglycinamide + L-Glutamine + H2O <=> ADP + Orthophosphate + 2-(Formamido)-N1-(5'-phosphoribosyl)acetamidine + L-Glutamate (R04463, EC 6.3.5.3). Catalysed by phosphoribosylformylglycinamidine synthase subunit PurS: Tpau_3614; phosphoribosylformylglycinamidine synthase subunit PurQ / glutaminase: Tpau_3613; phosphoribosylformylglycinamidine synthase subunit PurL: Tpau_3592.
Step 5: 2-(Formamido)-N1-(5'-phosphoribosyl)acetamidine <=> Aminoimidazole ribotide. ATP + 2-(Formamido)-N1-(5'-phosphoribosyl)acetamidine <=> ADP + Orthophosphate + Aminoimidazole ribotide (R04208, EC 6.3.3.1). Catalysed by phosphoribosylformylglycinamidine cyclo-ligase: Tpau_3575.
Step 6: Aminoimidazole ribotide <=> 5-Carboxyamino-1-(5-phospho-D-ribosyl)imidazole. ATP + Aminoimidazole ribotide + HCO3- <=> ADP + Orthophosphate + 5-Carboxyamino-1-(5-phospho-D-ribosyl)imidazole (R07404, EC 6.3.4.18). Catalysed by 5-(carboxyamino)imidazole ribonucleotide synthase: Tpau_1049.
Step 7: 5-Carboxyamino-1-(5-phospho-D-ribosyl)imidazole <=> 1-(5-Phospho-D-ribosyl)-5-amino-4-imidazolecarboxylate (R07405, EC 5.4.99.18). Catalysed by 5-(carboxyamino)imidazole ribonucleotide mutase: Tpau_1050.
Step 8: 1-(5-Phospho-D-ribosyl)-5-amino-4-imidazolecarboxylate <=> 1-(5'-Phosphoribosyl)-5-amino-4-(N-succinocarboxamide)-imidazole. ATP + 1-(5-Phospho-D-ribosyl)-5-amino-4-imidazolecarboxylate + L-Aspartate <=> ADP + Orthophosphate + 1-(5'-Phosphoribosyl)-5-amino-4-(N-succinocarboxamide)-imidazole (R04591, EC 6.3.2.6). Catalysed by phosphoribosylaminoimidazole-succinocarboxamide synthase: Tpau_3622.
Step 9: 1-(5'-Phosphoribosyl)-5-amino-4-(N-succinocarboxamide)-imidazole <=> 1-(5'-Phosphoribosyl)-5-amino-4-imidazolecarboxamide. 1-(5'-Phosphoribosyl)-5-amino-4-(N-succinocarboxamide)-imidazole <=> Fumarate + 1-(5'-Phosphoribosyl)-5-amino-4-imidazolecarboxamide (R04559, EC 4.3.2.2). Catalysed by adenylosuccinate lyase: Tpau_3624.
Step 10: 1-(5'-Phosphoribosyl)-5-amino-4-imidazolecarboxamide <=> 1-(5'-Phosphoribosyl)-5-formamido-4-imidazolecarboxamide. 10-Formyltetrahydrofolate + 1-(5'-Phosphoribosyl)-5-amino-4-imidazolecarboxamide <=> Tetrahydrofolate + 1-(5'-Phosphoribosyl)-5-formamido-4-imidazolecarboxamide (R04560, EC 2.1.2.3). Catalysed by phosphoribosylaminoimidazolecarboxamide formyltransferase / IMP cyclohydrolase: Tpau_3304.
Step 11: 1-(5'-Phosphoribosyl)-5-formamido-4-imidazolecarboxamide <=> IMP. IMP + H2O <=> 1-(5'-Phosphoribosyl)-5-formamido-4-imidazolecarboxamide (R01127, EC 3.5.4.10). Catalysed by phosphoribosylaminoimidazolecarboxamide formyltransferase / IMP cyclohydrolase: Tpau_3304.

## Reaction sequence 5
Step 1: beta-D-Glucose 6-phosphate <=> D-Glucono-1,5-lactone 6-phosphate. beta-D-Glucose 6-phosphate + NADP+ <=> D-Glucono-1,5-lactone 6-phosphate + NADPH + H+ (R02736, EC 1.1.1.363, 1.1.1.49). Catalysed by glucose-6-phosphate 1-dehydrogenase: Tpau_2524, Tpau_4207. Alternatively: beta-D-Glucose 6-phosphate + NAD+ <=> D-Glucono-1,5-lactone 6-phosphate + NADH + H+ (R10907, EC 1.1.1.363). Catalysed by glucose-6-phosphate 1-dehydrogenase: Tpau_2524, Tpau_4207.
Step 2: D-Glucono-1,5-lactone 6-phosphate <=> 6-Phospho-D-gluconate. D-Glucono-1,5-lactone 6-phosphate + H2O <=> 6-Phospho-D-gluconate (R02035, EC 3.1.1.31). Catalysed by 6-phosphogluconolactonase: Tpau_2526.
Step 3: 6-Phospho-D-gluconate <=> D-Ribulose 5-phosphate. 6-Phospho-D-gluconate + NADP+ <=> D-Ribulose 5-phosphate + CO2 + NADPH + H+ (R01528, EC 1.1.1.44). Catalysed by 6-phosphogluconate dehydrogenase: Tpau_0004, Tpau_1596. Alternatively: 6-Phospho-D-gluconate + NAD+ <=> D-Ribulose 5-phosphate + CO2 + NADH + H+ (R10221, EC 1.1.1.343). Catalysed by 6-phosphogluconate dehydrogenase: Tpau_0004, Tpau_1596.
Step 4: D-Ribulose 5-phosphate <=> D-Xylulose 5-phosphate (R01529, EC 5.1.3.1). Catalysed by ribulose-phosphate 3-epimerase: Tpau_2564.
Step 5: From the product of step 3: D-Ribulose 5-phosphate <=> D-Ribose 5-phosphate. D-Ribose 5-phosphate <=> D-Ribulose 5-phosphate (R01056, EC 5.3.1.6). Catalysed by ribose 5-phosphate isomerase B: Tpau_1401.
Step 6: D-Ribose 5-phosphate + D-Xylulose 5-phosphate <=> Sedoheptulose 7-phosphate + D-Glyceraldehyde 3-phosphate. Sedoheptulose 7-phosphate + D-Glyceraldehyde 3-phosphate <=> D-Ribose 5-phosphate + D-Xylulose 5-phosphate (R01641, EC 2.2.1.1). Catalysed by transketolase: Tpau_2522, Tpau_3949, Tpau_3950.
Step 7: Sedoheptulose 7-phosphate + D-Glyceraldehyde 3-phosphate <=> D-Erythrose 4-phosphate + D-Fructose 6-phosphate (R08575, EC 2.2.1.2). Catalysed by transaldolase: Tpau_2523.
Step 8: D-Erythrose 4-phosphate + D-Xylulose 5-phosphate <=> D-Fructose 6-phosphate + D-Glyceraldehyde 3-phosphate. D-Fructose 6-phosphate + D-Glyceraldehyde 3-phosphate <=> D-Erythrose 4-phosphate + D-Xylulose 5-phosphate (R01067, EC 2.2.1.1). Catalysed by transketolase: Tpau_2522, Tpau_3949, Tpau_3950.
Step 9: D-Fructose 6-phosphate <=> alpha-D-Glucose 6-phosphate. alpha-D-Glucose 6-phosphate <=> D-Fructose 6-phosphate (R13199, EC 5.3.1.9). Catalysed by glucose-6-phosphate isomerase: Tpau_3338.
Step 10: alpha-D-Glucose 6-phosphate <=> beta-D-Glucose 6-phosphate (R02739, EC 5.3.1.9). Catalysed by glucose-6-phosphate isomerase: Tpau_3338.

## Reaction sequence 6
Step 1: Acetyl-CoA + Oxaloacetate <=> Citrate. Citrate + CoA <=> Acetyl-CoA + H2O + Oxaloacetate (R00351, EC 2.3.3.1). Catalysed by citrate synthase: Tpau_0848, Tpau_0855, Tpau_1729, Tpau_1730.
Step 2: Citrate <=> Isocitrate. Citrate <=> cis-Aconitate + H2O (R01325, EC 4.2.1.3). Catalysed by aconitate hydratase A / 2-methylisocitrate dehydratase: Tpau_2075. Then: Isocitrate <=> cis-Aconitate + H2O (R01900, EC 4.2.1.3). Catalysed by aconitate hydratase A / 2-methylisocitrate dehydratase: Tpau_2075. Alternatively: Citrate <=> Isocitrate (R01324, EC 4.2.1.3). Catalysed by aconitate hydratase A / 2-methylisocitrate dehydratase: Tpau_2075.
Step 3: Isocitrate <=> 2-Oxoglutarate. Isocitrate + NADP+ <=> Oxalosuccinate + NADPH + H+ (R01899, EC 1.1.1.42). Catalysed by isocitrate dehydrogenase: Tpau_2261. Then: Oxalosuccinate <=> 2-Oxoglutarate + CO2 (R00268, EC 1.1.1.42). Catalysed by isocitrate dehydrogenase: Tpau_2261. Alternatively: Isocitrate + NADP+ <=> 2-Oxoglutarate + CO2 + NADPH + H+ (R00267, EC 1.1.1.42). Catalysed by isocitrate dehydrogenase: Tpau_2261.
Step 4: 2-Oxoglutarate + Enzyme N6-(lipoyl)lysine => [Dihydrolipoyllysine-residue succinyltransferase] S-succinyldihydrolipoyllysine. 2-Oxoglutarate + Thiamin diphosphate <=> 3-Carboxy-1-hydroxypropyl-ThPP + CO2 (R00621, EC 1.2.4.2). Catalysed by multifunctional 2-oxoglutarate metabolism enzyme: Tpau_1211. Then: 3-Carboxy-1-hydroxypropyl-ThPP + Enzyme N6-(lipoyl)lysine <=> [Dihydrolipoyllysine-residue succinyltransferase] S-succinyldihydrolipoyllysine + Thiamin diphosphate (R03316, EC 1.2.4.2). Catalysed by multifunctional 2-oxoglutarate metabolism enzyme: Tpau_1211. Alternatively: 2-Oxoglutarate + Enzyme N6-(lipoyl)lysine <=> [Dihydrolipoyllysine-residue succinyltransferase] S-succinyldihydrolipoyllysine + CO2 (R01700, EC 1.2.4.2). Catalysed by multifunctional 2-oxoglutarate metabolism enzyme: Tpau_1211.
Step 5: [Dihydrolipoyllysine-residue succinyltransferase] S-succinyldihydrolipoyllysine => Succinyl-CoA + Enzyme N6-(dihydrolipoyl)lysine. Succinyl-CoA + Enzyme N6-(dihydrolipoyl)lysine <=> CoA + [Dihydrolipoyllysine-residue succinyltransferase] S-succinyldihydrolipoyllysine (R02570, EC 2.3.1.61). Catalysed by multifunctional 2-oxoglutarate metabolism enzyme: Tpau_1211.
Step 6: Enzyme N6-(dihydrolipoyl)lysine <=> Enzyme N6-(lipoyl)lysine. Enzyme N6-(dihydrolipoyl)lysine + NAD+ <=> Enzyme N6-(lipoyl)lysine + NADH + H+ (R07618, EC 1.8.1.4). Catalysed by dihydrolipoyl dehydrogenase: Tpau_3674.
Step 7: Succinyl-CoA <=> Succinate. ATP + Succinate + CoA <=> ADP + Orthophosphate + Succinyl-CoA (R00405, EC 6.2.1.5). Catalysed by succinyl-CoA synthetase alpha subunit: Tpau_3310; succinyl-CoA synthetase beta subunit: Tpau_3311.
Step 8: Succinate <=> Fumarate. Quinone + Succinate <=> Hydroquinone + Fumarate (R02164, EC 1.3.5.1). Catalysed by succinate dehydrogenase flavoprotein subunit: Tpau_0965; succinate dehydrogenase iron-sulfur subunit: Tpau_0964; succinate dehydrogenase cytochrome b subunit: Tpau_0967; succinate dehydrogenase membrane anchor subunit: Tpau_0966.
Step 9: Fumarate <=> (S)-Malate. (S)-Malate <=> Fumarate + H2O (R01082, EC 4.2.1.2). Catalysed by fumarate hydratase, class I: Tpau_3124; fumarate hydratase, class II: Tpau_3120.
Step 10: (S)-Malate <=> Oxaloacetate. (S)-Malate + Quinone <=> Oxaloacetate + Hydroquinone (R00361, EC 1.1.5.4). Catalysed by malate dehydrogenase (quinone): Tpau_1698.

## Reaction sequence 7
Step 1: Pyruvate <=> (S)-2-Acetolactate. (S)-2-Acetolactate + CO2 <=> 2 Pyruvate (R00226, EC 2.2.1.6). Catalysed by acetolactate synthase I/II/III large subunit: Tpau_2864; acetolactate synthase I/III small subunit: Tpau_2863.
Step 2: (S)-2-Acetolactate <=> 3-Hydroxy-3-methyl-2-oxobutanoic acid (R05071, EC 1.1.1.86). Catalysed by ketol-acid reductoisomerase: Tpau_2862.
Step 3: 3-Hydroxy-3-methyl-2-oxobutanoic acid => (R)-2,3-Dihydroxy-3-methylbutanoate. (R)-2,3-Dihydroxy-3-methylbutanoate + NADP+ <=> 3-Hydroxy-3-methyl-2-oxobutanoic acid + NADPH + H+ (R04440, EC 1.1.1.86). Catalysed by ketol-acid reductoisomerase: Tpau_2862.
  Alternative to steps 2-3: (S)-2-Acetolactate => (R)-2,3-Dihydroxy-3-methylbutanoate. (R)-2,3-Dihydroxy-3-methylbutanoate + NADP+ <=> (S)-2-Acetolactate + NADPH + H+ (R04439, EC 1.1.1.86). Catalysed by ketol-acid reductoisomerase: Tpau_2862.
Step 4: (R)-2,3-Dihydroxy-3-methylbutanoate <=> 3-Methyl-2-oxobutanoic acid. (R)-2,3-Dihydroxy-3-methylbutanoate <=> 3-Methyl-2-oxobutanoic acid + H2O (R04441, EC 4.2.1.9). Catalysed by dihydroxy-acid dehydratase: Tpau_2866.

Name of this pathway: Metabolic pathways - Tsukamurella paurometabola
KEGG pathway tpr01100
Class: Pathway map
